One subsystem of GCA_000165735.1 (dienerlab/2026_strain_course), a genome-scale metabolic model of an organism or community that the file does not name: 5 reactions and 1 gene.

1. GTP 7,8-8,9-dihydrolase, EC 3.5.4.16
   H2O + GTP => 2 H+ + Formate + 7,8-Dihydroneopterin 3'-triphosphate  (cytosol)
   Genes: GL538208_1_283
   KEGG R00424; MetaNetX MNXR100453

2. formamidopyrimidine nucleoside triphosphate amidohydrolase, EC 3.5.4.16
   H2O + Formamidopyrimidine nucleoside triphosphate <=> H+ + Formate + 2,5-Diaminopyrimidine nucleoside triphosphate  (cytosol)
   Genes: GL538208_1_283
   MetaNetX MNXR105382

3. 2,5-Diaminopyrimidine nucleoside triphosphate mutase, EC 3.5.4.16
   2,5-Diaminopyrimidine nucleoside triphosphate <=> 2,5-Diamino-6-(5'-triphosphoryl-3',4'-trihydroxy-2'-oxopentyl)- amino-4-oxopyrimidine  (cytosol)
   Genes: GL538208_1_283
   KEGG R05048; MetaNetX MNXR105383

4. 2-Amino-4-hydroxy-6-(erythro-1,2,3-trihydroxypropyl) dihydropteridine triphosphate hydrolase, EC 3.5.4.16
   2,5-Diamino-6-(5'-triphosphoryl-3',4'-trihydroxy-2'-oxopentyl)- amino-4-oxopyrimidine => H2O + 7,8-Dihydroneopterin 3'-triphosphate  (cytosol)
   Genes: GL538208_1_283
   KEGG R04639; MetaNetX MNXR105370

5. GTP 8,9-hydrolase, EC 3.5.4.16
   H2O + GTP => H+ + Formamidopyrimidine nucleoside triphosphate  (cytosol)
   Genes: GL538208_1_283
   MetaNetX MNXR105308

Subsystem: tetrahydromonapterin biosynthesis